One subsystem of iSDY_1059 (pascalaldo/bigg_models_data), a genome-scale metabolic model of an organism or community that the file does not name: 36 reactions and 35 genes.
The model file names no subsystems; reactions are grouped by the subsystem or pathway that their identifiers have in BiGG, VMH, KEGG or MetaCyc, so a group may be only a fragment of its pathway.

1. acetylornithine deacetylase, EC 3.5.1.14, 3.5.1.16
   N2-Acetyl-L-ornithine + H2O -> Acetate + Ornithine  (cytosol)
   Genes: SDY_3792

2. ornithine carbamoyltransferase, EC 2.1.3.3
   Carbamoyl phosphate + Ornithine <-> L-Citrulline + H+ + Phosphate  (cytosol)
   Genes: SDY_4276

3. argininosuccinate synthase, EC 6.3.4.5
   L-Aspartate + ATP + L-Citrulline -> AMP + N(omega)-(L-Arginino)succinate + H+ + Diphosphate  (cytosol)
   Genes: SDY_3351

4. argininosuccinate lyase, EC 4.3.2.1
   N(omega)-(L-Arginino)succinate <-> L-Arginine + Fumarate  (cytosol)
   Genes: SDY_3795

5. arginine decarboxylase, EC 4.1.1.19
   L-Arginine + H+ -> Agmatine + CO2  (cytosol)
   Genes: SDY_4094

6. agmatinase, EC 3.5.3.11
   Agmatine + H2O -> Putrescine + Urea  (cytosol)
   Genes: SDY_3139

7. Putrescine Transaminase, EC 2.6.1.29, 2.6.1.82
   2-Oxoglutarate + Putrescine -> 4-Aminobutanal + L-Glutamate  (cytosol)
   Genes: patA

8. Aminobutyraldehyde dehydrogenase, EC 1.2.1.-, 1.2.1.19, 1.2.1.3
   4-Aminobutanal + H2O + Nicotinamide adenine dinucleotide -> 4-Aminobutanoate + 2 H+ + Nicotinamide adenine dinucleotide - reduced  (cytosol)
   Genes: SDY_1730

9. 4-aminobutyrate transaminase, EC 2.6.1.19
   4-Aminobutanoate + 2-Oxoglutarate -> L-Glutamate + Succinic semialdehyde  (cytosol)
   Genes: puuE

10. N-acetylglutamate synthase, EC 2.3.1.1
   Acetyl-CoA + L-Glutamate -> N-Acetyl-L-glutamate + Coenzyme A + H+  (cytosol)
   Genes: SDY_3035

11. acetylglutamate kinase, EC 2.7.2.8
   N-Acetyl-L-glutamate + ATP -> N-Acetyl-L-glutamyl 5-phosphate + ADP  (cytosol)
   Genes: SDY_3794

12. N-acetyl-g-glutamyl-phosphate reductase, EC 1.2.1.38
   N-Acetyl-L-glutamate 5-semialdehyde + Nicotinamide adenine dinucleotide phosphate + Phosphate <-> N-Acetyl-L-glutamyl 5-phosphate + H+ + Nicotinamide adenine dinucleotide phosphate - reduced  (cytosol)
   Genes: SDY_3793

13. acetylornithine transaminase, EC 2.6.1.11
   N2-Acetyl-L-ornithine + 2-Oxoglutarate <-> N-Acetyl-L-glutamate 5-semialdehyde + L-Glutamate  (cytosol)
   Genes: astC or SDY_3521

14. N-acetylornithine deacetylase
   N-Acetyl-L-glutamate 5-semialdehyde + H2O -> Acetate + L-Glutamate 5-semialdehyde  (cytosol)
   Genes: SDY_3792

15. L-glutamate 5-semialdehyde dehydratase (spontaneous)
   L-Glutamate 5-semialdehyde -> 1-Pyrroline-5-carboxylate + H2O + H+  (cytosol)
   Genes: none (spontaneous)

16. pyrroline-5-carboxylate reductase, EC 1.5.1.2
   1-Pyrroline-5-carboxylate + 2 H+ + Nicotinamide adenine dinucleotide phosphate - reduced -> Nicotinamide adenine dinucleotide phosphate + L-Proline  (cytosol)
   Genes: SDY_0356

17. glutamate 5-kinase, EC 2.7.2.11
   ATP + L-Glutamate -> ADP + L-Glutamate 5-phosphate  (cytosol)
   Genes: SDY_0474

18. glutamate-5-semialdehyde dehydrogenase, EC 1.2.1.41
   L-Glutamate 5-phosphate + H+ + Nicotinamide adenine dinucleotide phosphate - reduced -> L-Glutamate 5-semialdehyde + Nicotinamide adenine dinucleotide phosphate + Phosphate  (cytosol)
   Genes: SDY_0473

19. 2 keto 4 methylthiobutyrate transamination, EC 2.6.1.5, 2.6.1.57
   2-keto-4-methylthiobutyrate + L-Glutamate -> 2-Oxoglutarate + L-Methionine  (cytosol)
   Genes: SDY_4520

20. Succinylornithine transaminase, EC 2.6.1.81
   2-Oxoglutarate + N2-Succinyl-L-ornithine -> L-Glutamate + N2-Succinyl-L-glutamate 5-semialdehyde  (cytosol)
   Genes: astC

21. Succinylglutamic semialdehyde dehydrogenase, EC 1.2.1.71
   H2O + Nicotinamide adenine dinucleotide + N2-Succinyl-L-glutamate 5-semialdehyde -> 2 H+ + Nicotinamide adenine dinucleotide - reduced + N2-Succinyl-L-glutamate  (cytosol)
   Genes: SDY_1531

22. Succinylglutamate desuccinylase, EC 3.5.1.96
   H2O + N2-Succinyl-L-glutamate -> L-Glutamate + Succinate  (cytosol)
   Genes: SDY_1533

23. succinate-semialdehyde dehydrogenase (NAD), EC 1.2.1.16, 1.2.1.24
   H2O + Nicotinamide adenine dinucleotide + Succinic semialdehyde -> 2 H+ + Nicotinamide adenine dinucleotide - reduced + Succinate  (cytosol)
   Genes: SDY_1632

24. succinate-semialdehyde dehydrogenase (NADP), EC 1.2.1.16, 1.2.1.79
   H2O + Nicotinamide adenine dinucleotide phosphate + Succinic semialdehyde -> 2 H+ + Nicotinamide adenine dinucleotide phosphate - reduced + Succinate  (cytosol)
   Genes: SDY_1632

25. spermidine synthase, EC 2.5.1.16
   S-Adenosylmethioninamine + Putrescine -> 5-Methylthioadenosine + H+ + Spermidine  (cytosol)
   Genes: SDY_0028

26. methylthioadenosine nucleosidase, EC 3.2.2.16, 3.2.2.9
   5-Methylthioadenosine + H2O -> 5-Methylthio-D-ribose + Adenine  (cytosol)
   Genes: SDY_0175

27. Glutathionylspermidine synthetase, EC 6.3.1.8, 6.3.1.9
   ATP + Reduced glutathione + Spermidine -> ADP + Glutathionylspermidine + H+ + Phosphate  (cytosol)
   Genes: SDY_3085

28. Glutathionylspermidine amidase, EC 3.5.1.-, 3.5.1.78
   Glutathionylspermidine + H2O -> Reduced glutathione + Spermidine  (cytosol)
   Genes: SDY_3085

29. Arginine succinyltransferase, EC 2.3.1.109
   L-Arginine + Succinyl-CoA -> Coenzyme A + H+ + N2-Succinyl-L-arginine  (cytosol)
   Genes: SDY_1530

30. Succinylarginine dihydrolase, EC 3.5.3.23
   2 H2O + 2 H+ + N2-Succinyl-L-arginine -> CO2 + 2 Ammonium + N2-Succinyl-L-ornithine  (cytosol)
   Genes: SDY_1532

31. Ornithine Decarboxylase, EC 4.1.1.17
   H+ + Ornithine -> CO2 + Putrescine  (cytosol)
   Genes: SDY_3107

32. adenosylmethionine decarboxylase, EC 4.1.1.50
   S-Adenosyl-L-methionine + H+ -> S-Adenosylmethioninamine + CO2  (cytosol)
   Genes: SDY_0027

33. aminopropylcadaverine synthase, EC 2.5.1, 2.5.1.16
   1,5-Diaminopentane + S-Adenosylmethioninamine -> 5-Methylthioadenosine + H+ + N-3-aminopropyl-1,5-diaminopentane  (cytosol)
   Genes: SDY_0028

34. aminopeptidase (pro-gly)
   H2O + L-Prolinylglycine -> Glycine + L-Proline  (cytosol)
   Genes: SDY_4284 or SDY_0480 or SDY_2719 or SDY_2325

35. arginine decarboxylase, EC 4.1.1.19
   L-Arginine + H+ -> Agmatine + CO2  (periplasm)
   Genes: SDY_3134

36. carbamoyl-phosphate synthase (glutamine-hydrolysing), EC 6.3.5.5
   2 ATP + L-Glutamine + H2O + Bicarbonate -> 2 ADP + Carbamoyl phosphate + L-Glutamate + 2 H+ + Phosphate  (cytosol)
   Genes: SDY_0054 and SDY_0055

Genes: puuE, SDY_1730, SDY_3794, SDY_3035, SDY_3792, astC, SDY_3521, SDY_0027, SDY_3139, SDY_3793, SDY_4284, SDY_0480, SDY_2719, SDY_2325, SDY_0028, SDY_4094, SDY_3134, SDY_3795, SDY_3351, SDY_1530, SDY_0054, SDY_0055, SDY_0473, SDY_0474, SDY_3085, SDY_0175, SDY_4276, SDY_3107, SDY_0356, patA, SDY_1532, SDY_1533, SDY_1531, SDY_1632, SDY_4520

Subsystem: Arginine and proline metabolism